Cardiolipin Biosynthesis CL(12:0/i-12:0/i-18:0/i-18:0) (SMP0193076)

Organism: Homo sapiens
Category: Metabolite Pathway / Metabolic

Summary:
Cardiolipin (CL) is an important component of the inner mitochondrial membrane where it constitutes about 20% of the total lipid composition. It is essential for the optimal function of numerous enzymes that are involved in mitochondrial energy metabolism (Wikipedia). Cardiolipin biosynthesis occurs mainly in the mitochondria, but there also exists an alternative synthesis route for CDP-diacylglycerol that takes place in the endoplasmic reticulum. This second route may supplement this pathway. All membrane-localized enzymes are coloured dark green in the image. First, dihydroxyacetone phosphate (or glycerone phosphate) from glycolysis is used by the cytosolic enzyme glycerol-3-phosphate dehydrogenase [NAD(+)] to synthesize sn-glycerol 3-phosphate. Second, the mitochondrial outer membrane enzyme glycerol-3-phosphate acyltransferase esterifies an acyl-group to the sn-1 position of sn-glycerol 3-phosphate to form 1-acyl-sn-glycerol 3-phosphate (lysophosphatidic acid or LPA). Third, the enzyme 1-acyl-sn-glycerol-3-phosphate acyltransferase converts LPA into phosphatidic acid (PA or 1,2-diacyl-sn-glycerol 3-phosphate) by esterifying an acyl-group to the sn-2 position of the glycerol backbone. PA is then transferred to the inner mitochondrial membrane to continue cardiolipin synthesis. Fourth, magnesium-dependent phosphatidate cytidylyltransferase catalyzes the conversion of PA into CDP-diacylglycerol. Fifth, CDP-diacylglycerol--glycerol-3-phosphate 3-phosphatidyltransferase synthesizes phosphatidylglycerophosphate (PGP). Sixth, phosphatidylglycerophosphatase and protein-tyrosine phosphatase dephosphorylates PGP to form phosphatidylglycerol (PG). Last, cardiolipin synthase catalyzes the synthesis of cardiolipin by transferring a phosphatidyl group from a second CDP-diacylglycerol to PG. It requires a divalent metal cation cofactor.

Reactions among these elements:
1. Dihydroxyacetone phosphate + NADH => Glycerol 3-phosphate + NAD; catalyst: Glycerol-3-phosphate dehydrogenase [NAD(+)], cytoplasmic (GPD1)
2. Lauroyl-CoA + Glycerol 3-phosphate => Coenzyme A + LysoPA(12:0/0:0); catalyst: Glycerol-3-phosphate acyltransferase (GPAM), glycerol-3-phosphate acyltransferase

Proteins:
Glycerol-3-phosphate dehydrogenase [NAD(+)], cytoplasmic (GPD1, P21695); 1-Acyl-sn-glycerol-3-phosphate acyltransferase epsilon (AGPAT5, Q9NUQ2); Phosphatidate cytidylyltransferase 2 (CDS2, O95674); CDP-diacylglycerol--glycerol-3-phosphate 3-phosphatidyltransferase, mitochondrial (PGS1, Q32NB8); Phosphatidylglycerophosphatase and protein-tyrosine phosphatase 1 (PTPMT1, Q8WUK0); Cardiolipin synthase (CRLS1, Q9UJA2); Glycerol-3-phosphate acyltransferase

Genes in the diagram:
GPAM

Metabolites:
CDP-DG(i-18:0/i-18:0); Coenzyme A; Cytidine monophosphate; Cytidine triphosphate; Dihydroxyacetone phosphate; Glycerol 3-phosphate; Hydrogen Ion; Isododecanoyl-CoA; Lauroyl-CoA; LysoPA(12:0/0:0); NAD; NADH; PG(16:0/16:0); Phosphate; Pyrophosphate; Water

References:
PMID 16678169, PMID 21173190, PMID 22409430, PMID 16460752, PMID 24549054, PMID 7772607, PMID 14702039, PMID 17974005